Pyrimidine catabolism in Corynebacterium ureicelerivorans
Subsystem of Corynebacterium_ureicelerivorans (opencobra/cobratoolbox), a genome-scale metabolic model of Corynebacterium ureicelerivorans. It holds 8 reactions and 8 genes.

1. dUTP diphosphatase (DUTPDP), EC 3.6.1.-, 3.6.1.23, 3.6.1.9
   H2O + dUTP → H+ + Diphosphate + dUMP  (cytosol)
   Genes: (g.244935.CDS.2134 or g.244935.CDS.1262 or g.244935.CDS.535) or g.244935.CDS.1533

2. 5'-nucleotidase (dUMP) (NTD1), EC 3.1.3.5, 3.1.3.89
   H2O + dUMP → phosphate + Deoxyuridine  (cytosol)
   Genes: g.244935.CDS.267 or g.244935.CDS.1156 or g.244935.CDS.1436

3. 5'-nucleotidase (UMP) (NTD2), EC 3.1.3.5
   H2O + UMP → phosphate + Uridine  (cytosol)
   Genes: g.244935.CDS.1436 or g.244935.CDS.267 or g.244935.CDS.1156

4. 5'-nucleotidase (dCMP) (NTD3), EC 3.1.3.5, 3.1.3.89
   H2O + dCMP → phosphate + Deoxycytidine  (cytosol)
   Genes: g.244935.CDS.1156 or g.244935.CDS.267 or g.244935.CDS.1436

5. deoxycytidine deaminase (DCYTD), EC 3.5.4.5
   H2O + H+ + Deoxycytidine → Ammonium + Deoxyuridine  (cytosol)
   Genes: g.244935.CDS.854

6. 5'-nucleotidase (CMP) (NTD4), EC 3.1.3.5, 3.1.3.91
   H2O + CMP → phosphate + Cytidine  (cytosol)
   Genes: g.244935.CDS.1156 or g.244935.CDS.267 or g.244935.CDS.1436

7. cytidine deaminase (CYTD), EC 3.5.4.5
   H2O + H+ + Cytidine → Ammonium + Uridine  (cytosol)
   Genes: g.244935.CDS.854

8. 5'-nucleotidase (dTMP) (NTD5), EC 3.1.3.35, 3.1.3.5, 3.1.3.89
   H2O + dTMP → phosphate + Thymidine  (cytosol)
   Genes: g.244935.CDS.1436 or g.244935.CDS.267 or g.244935.CDS.1156